Lysine degradation in Escherichia coli O26:H11 (strain 11368 / EHEC)
Subsystem of Path2Models BMID000000141297, a genome-scale metabolic model of Escherichia coli O26:H11 (strain 11368 / EHEC). It holds 12 reactions and 17 genes.
The model assigns no subsystems; reactions are grouped by the KEGG pathway of their KEGG reaction, so a group may be only a fragment of its pathway. Arrows are two-way because the pipeline did not curate directions.

1. (S)-3-Hydroxybutanoyl-CoA:NAD+ oxidoreductase, EC 1.1.1.157, 1.1.1.211, 1.1.1.35
   H(+) + NADH(2-) + acetoacetyl-CoA(4-) <-> (S)-3-hydroxybutanoyl-CoA(4-) + NAD(+)  (intracellular)
   Genes: ECO26_3328 or ECO26_4741 or ECO26_1999
   KEGG R01975

2. (S)-3-Hydroxybutanoyl-CoA hydro-lyase, EC 4.2.1.-, 4.2.1.116, 4.2.1.17, 4.2.1.55
   H2O + crotonoyl-CoA(4-) <-> (S)-3-hydroxybutanoyl-CoA(4-)  (intracellular)
   Genes: ECO26_1997 or ECO26_3328 or ECO26_4741 or MetaCyc_GCY7_2048_MONOMER or MetaCyc_GCY7_2055_MONOMER
   KEGG R03026

3. Butanoyl-CoA:(acceptor) 2,3-oxidoreductase, EC 1.3.1.44, 1.3.8.1, 1.3.99.2
   H(+) + NADH(2-) + crotonoyl-CoA(4-) <-> butanoyl-CoA + NAD(+)  (intracellular)
   Genes: ECO26_0237
   KEGG R01171

4. Acetyl-CoA:acetyl-CoA C-acetyltransferase, EC 2.3.1.16, 2.3.1.9
   CoA + acetoacetyl-CoA(4-) <-> 2 acetyl-CoA(4-)  (intracellular)
   Genes: ECO26_3917
   KEGG R00238

5. Acetyl-CoA:N6-hydroxy-L-lysine 6-acetyltransferase, EC 2.3.1.102
   CoA + N(6)-acetyl-N(6)-hydroxy-L-lysine zwitterion <-> acetyl-CoA(4-) + N(6)-hydroxy-L-lysine zwitterion  (intracellular)
   Genes: ECO26_1346
   KEGG R03168

6. L-lysine,NADPH:oxygen oxidoreductase (6-hydroxylating), EC 1.14.13.59
   H2O + N(6)-hydroxy-L-lysine zwitterion + NADP(+) <-> dioxygen + NADPH + L-lysinium(1+)  (intracellular)
   Genes: ECO26_1348
   KEGG R00448

7. L-lysine carboxy-lyase (cadaverine-forming), EC 4.1.1.18
   H(+) + L-lysinium(1+) <-> CO(2) + cadaverine  (intracellular)
   Genes: ECO26_0188 or ECO26_5243 or MetaCyc_GCY7_5429_MONOMER
   KEGG R00462

8. 2-Oxoadipate:lipoamde 2-oxidoreductase(decarboxylating and acceptor-succinylating), EC 1.2.4.2
   2 H(+) + 2-oxoadipate(2-) + Enzyme N6-(lipoyl)lysine <-> CO(2) + [Dihydrolipoyllysine-residue succinyltransferase] S-glutaryldihydrolipoyllysine  (intracellular)
   Genes: ECO26_0786
   KEGG R01940

9. Glutaryl-CoA:dihydrolipoamide S-succinyltransferase, EC 2.3.1.61
   dihydrolipoylprotein + glutaryl-CoA(5-) <-> CoA + [Dihydrolipoyllysine-residue succinyltransferase] S-glutaryldihydrolipoyllysine  (intracellular)
   Genes: ECO26_0787
   KEGG R02571

10. lysine racemase, EC 5.1.1.5, 5.1.1.9
   L-lysinium(1+) <-> D-lysinium(1+)  (intracellular)
   KEGG R00460

11. N2-citryl-N6-acetyl-N6-hydroxy-L-lysine:N6-acetyl-N6-hydroxy-L-lysine ligase (AMP-forming), EC 6.3.2.39
   H(+) + diphosphate(3-) + AMP + aerobactin <-> N(6)-acetyl-N(6)-hydroxy-L-lysine zwitterion + ATP + N(2)-citryl-N(6)-acetyl-N(6)-hydroxylysine  (intracellular)
   Genes: ECO26_1347
   KEGG R10091

12. citrate:N6-acetyl-N6-hydroxy-L-lysine ligase (AMP-forming), EC 6.3.2.38
   H(+) + diphosphate(3-) + AMP + N(2)-citryl-N(6)-acetyl-N(6)-hydroxylysine <-> citrate + N(6)-acetyl-N(6)-hydroxy-L-lysine zwitterion + ATP  (intracellular)
   Genes: ECO26_1345
   KEGG R10090

Genes: ECO26_3328, ECO26_4741, ECO26_1999, ECO26_1997, MetaCyc_GCY7_2048_MONOMER, MetaCyc_GCY7_2055_MONOMER, ECO26_3917, ECO26_0786, ECO26_0188, ECO26_5243, MetaCyc_GCY7_5429_MONOMER, ECO26_1345, ECO26_1346, ECO26_1348, ECO26_0787, ECO26_1347, ECO26_0237